Aflatoxin biosynthesis in Escherichia coli str. K-12 substr. MG1655
Subsystem of results_no_weight_file (opencobra/cobratoolbox), a genome-scale metabolic model of Escherichia coli str. K-12 substr. MG1655. It holds 6 reactions.
The model file names no subsystems; reactions are grouped by the subsystem or pathway that their identifiers have in BiGG, VMH, KEGG or MetaCyc, so a group may be only a fragment of its pathway.

1. S-Adenosyl-L-methionine:6-demethylsterigmatocystin (R03112)
   amet + 6-Demethylsterigmatocystin <-> S-Adenosyl-L-homocysteine + Sterigmatocystin  (cytosol)

2. S-adenosyl-L-methionine:sterigmatocystin 8-O-methyltransferase (R03111)
   amet + Sterigmatocystin <-> S-Adenosyl-L-homocysteine + O-Methylsterigmatocystin  (cytosol)

3. S-Adenosyl-L-methionine:6-demethylsterigmatocystin (R03112_e)
   amet + 6-Demethylsterigmatocystin <-> S-Adenosyl-L-homocysteine + Sterigmatocystin  (extracellular space)

4. S-adenosyl-L-methionine:sterigmatocystin 8-O-methyltransferase (R03111_e)
   amet + Sterigmatocystin <-> S-Adenosyl-L-homocysteine + O-Methylsterigmatocystin  (extracellular space)

5. S-Adenosyl-L-methionine:6-demethylsterigmatocystin (R03112_p)
   amet + 6-Demethylsterigmatocystin <-> S-Adenosyl-L-homocysteine + Sterigmatocystin  (periplasm)

6. S-adenosyl-L-methionine:sterigmatocystin 8-O-methyltransferase (R03111_p)
   amet + Sterigmatocystin <-> S-Adenosyl-L-homocysteine + O-Methylsterigmatocystin  (periplasm)